Purine and Pyrimidine Biosynthesis in an organism or community that the file does not name
Subsystem of NT5019 (franciscozorrilla/melanie_screen_GEMs), a genome-scale metabolic model of an organism or community that the file does not name. It holds 23 reactions and 24 genes.
The model file names no subsystems; reactions are grouped by the subsystem or pathway that their identifiers have in BiGG, VMH, KEGG or MetaCyc, so a group may be only a fragment of its pathway.

1. Adenylosuccinate synthase (ADSS), EC 6.3.4.4
   L-Aspartate + GTP + IMP → N6-(1,2-Dicarboxyethyl)-AMP + GDP + 2 H+ + Phosphate  (cytosol)
   Genes: NZ_CP085932_1_1738

2. Adenylsuccinate lyase (ADSL1r), EC 4.3.2.2
   N6-(1,2-Dicarboxyethyl)-AMP ⇌ AMP + Fumarate  (cytosol)
   Genes: NZ_CP085932_1_1043

3. Adenylosuccinate lyase (ADSL2r), EC 4.3.2.2
   (S)-2-[5-Amino-1-(5-phospho-D-ribosyl)imidazole-4-carboxamido]succinate ⇌ 5-Amino-1-(5-Phospho-D-ribosyl)imidazole-4-carboxamide + Fumarate  (cytosol)
   Genes: NZ_CP085932_1_1043

4. Phosphoribosylaminoimidazolecarboxamide formyltransferase (AICART), EC 2.1.2.3
   10-Formyltetrahydrofolate + 5-Amino-1-(5-Phospho-D-ribosyl)imidazole-4-carboxamide ⇌ 5-Formamido-1-(5-phospho-D-ribosyl)imidazole-4-carboxamide + 5,6,7,8-Tetrahydrofolate  (cytosol)
   Genes: NZ_CP085932_1_2766 or NZ_CP085932_1_52

5. IMP cyclohydrolase (IMPC), EC 3.5.4.10
   H2O + IMP ⇌ 5-Formamido-1-(5-phospho-D-ribosyl)imidazole-4-carboxamide  (cytosol)
   Genes: NZ_CP085932_1_2766 or NZ_CP085932_1_52

6. Phosphoribosylglycinamide formyltransferase (GARFT), EC 2.1.2.2
   10-Formyltetrahydrofolate + N1-(5-Phospho-D-ribosyl)glycinamide ⇌ N2-Formyl-N1-(5-phospho-D-ribosyl)glycinamide + H+ + 5,6,7,8-Tetrahydrofolate  (cytosol)
   Genes: NZ_CP085932_1_2600

7. Phosphoribosylformylglycinamidine synthase (PRFGS), EC 6.3.5.3
   ATP + N2-Formyl-N1-(5-phospho-D-ribosyl)glycinamide + L-Glutamine + H2O → ADP + 2-(Formamido)-N1-(5-phospho-D-ribosyl)acetamidine + L-Glutamate + H+ + Phosphate  (cytosol)
   Genes: NZ_CP085932_1_740

8. Phosphoribosylaminoimidazole synthase (PRAIS), EC 6.3.3.1
   ATP + 2-(Formamido)-N1-(5-phospho-D-ribosyl)acetamidine → ADP + 5-amino-1-(5-phospho-D-ribosyl)imidazole + 2 H+ + Phosphate  (cytosol)
   Genes: NZ_CP085932_1_1298

9. Aspartate carbamoyltransferase (ASPCT), EC 2.1.3.2
   L-Aspartate + Carbamoyl phosphate → N-Carbamoyl-L-aspartate + H+ + Phosphate  (cytosol)
   Genes: NZ_CP085932_1_1469 or NZ_CP085932_1_2308 or (NZ_CP085932_1_2308 and NZ_CP085932_1_2309)

10. Dihydroorotase (DHORTS), EC 3.5.2.3
   (S)-Dihydroorotate + H2O ⇌ N-Carbamoyl-L-aspartate + H+  (cytosol)
   Genes: NZ_CP085932_1_1312 or NZ_CP085932_1_1469

11. CTP synthase (glutamine) (CTPS2), EC 6.3.4.2
   ATP + L-Glutamine + H2O + UTP → ADP + CTP + L-Glutamate + 2 H+ + Phosphate  (cytosol)
   Genes: NZ_CP085932_1_2347

12. Dihydroorotic acid (menaquinone-8) (DHORD5)
   (S)-Dihydroorotate + Menaquinone 8 → Menaquinol 8 + Orotate  (cytosol)
   Genes: NZ_CP085932_1_1410 and NZ_CP085932_1_1411

13. Orotate phosphoribosyltransferase (ORPT), EC 2.4.2.10
   Orotidine 5'-phosphate + Diphosphate ⇌ Orotate + 5-Phospho-alpha-D-ribose 1-diphosphate  (cytosol)
   Genes: NZ_CP085932_1_602

14. Glutamine phosphoribosyldiphosphate amidotransferase (GLUPRT), EC 2.4.2.14
   L-Glutamine + H2O + 5-Phospho-alpha-D-ribose 1-diphosphate → L-Glutamate + Diphosphate + 5-Phospho-beta-D-ribosylamine  (cytosol)
   Genes: NZ_CP085932_1_1467 or NZ_CP085932_1_2267

15. Phosphoribosylglycinamide synthase (PRAGSr), EC 6.3.4.13
   ATP + Glycine + 5-Phospho-beta-D-ribosylamine ⇌ ADP + N1-(5-Phospho-D-ribosyl)glycinamide + H+ + Phosphate  (cytosol)
   Genes: NZ_CP085932_1_2571

16. GAR transformylase-T (GART), EC 2.1.2.-
   ATP + Formate + N1-(5-Phospho-D-ribosyl)glycinamide → ADP + N2-Formyl-N1-(5-phospho-D-ribosyl)glycinamide + H+ + Phosphate  (cytosol)
   Genes: NZ_CP085932_1_2600

17. Dihydoorotic acid dehydrogenase  irreversible (DHORDi), EC 1.3.99.11
   (S)-Dihydroorotate + O2 → Hydrogen peroxide + Orotate  (cytosol)
   Genes: NZ_CP085932_1_1410 and NZ_CP085932_1_1411

18. IMP dehydrogenase (IMPD), EC 1.1.1.205
   H2O + IMP + NAD+ → H+ + NADH + Xanthosine 5'-phosphate  (cytosol)
   Genes: NZ_CP085932_1_1036 or NZ_CP085934_1_25

19. GMP synthase (GMPS), EC 6.3.5.2
   ATP + Ammonium + Xanthosine 5'-phosphate → AMP + GMP + 2 H+ + Diphosphate  (cytosol)
   Genes: NZ_CP085932_1_2494

20. Guanylate kinase  GMPdATP (GK2), EC 2.7.4.8
   DATP + GMP ⇌ DADP + GDP  (cytosol)
   Genes: NZ_CP085932_1_691

21. GMP synthase (GMPS2), EC 6.3.5.2
   ATP + L-Glutamine + H2O + Xanthosine 5'-phosphate → AMP + L-Glutamate + GMP + 2 H+ + Diphosphate  (cytosol)
   Genes: NZ_CP085932_1_2494

22. Orotidine-5'-phosphate decarboxylase (OMPDC), EC 4.1.1.23
   H+ + Orotidine 5'-phosphate → CO2 + UMP  (cytosol)
   Genes: NZ_CP085932_1_1295

23. Phosphoribosylaminoimidazolesuccinocarboxamide synthase (PRASCSi), EC 6.3.2.6
   5-amino-1-(5-phospho-D-ribosyl)imidazole-4-carboxylate + L-Aspartate + ATP → (S)-2-[5-Amino-1-(5-phospho-D-ribosyl)imidazole-4-carboxamido]succinate + ADP + H+ + Phosphate  (cytosol)
   Genes: NZ_CP085932_1_1301